rsol (cdanielmachado/carveme): Aromatic Compound degradation
Organism: an organism or community that the file does not name
7 reactions and 5 genes.
The model file names no subsystems; reactions are grouped by the subsystem or pathway that their identifiers have in BiGG, VMH, KEGG or MetaCyc, so a group may be only a fragment of its pathway.

- CoA + 4 H+ + O-Succinylbenzoyl-CoA <=> Succinyl-CoA + Benzoyl-CoA in the cytosol. Benzoylsuccinyl-CoA thiolase, no gene assigned.
- H2O + NAD+ + Benzaldehyde => 2 H+ + NADH + Benzoate in the cytosol. Benzaldehyde dehydrogenase (EC 1.2.1.29), encoded by WP_011003543.1.
- ATP + CoA + 4 H+ + Benzoate => AMP + Diphosphate + Benzoyl-CoA in the cytosol. Benzoate CoA ligase (EC 6.2.1.25), encoded by WP_011003358.1.
- H2O + P-Cresol + 2 Periplasmic cytochromes c type oxidized => 2 H+ + 4-Hydroxy-benzyl alcohol + 2 Periplasmic cytochromes c type - reduced in the periplasm. P-cresol methylhydroxylase (membrane bound, enzyme), no gene assigned.
- H2O + NAD+ + 4-Hydroxybenzaldehyde => 4-Hydroxybenzoate + 2 H+ + NADH in the cytosol. VNDH 2 (EC 1.2.1.64), encoded by WP_011003540.1.
- 4-Hydroxybenzoate + ATP + CoA => AMP + Diphosphate + 4 hydroxybenoyl CoA in the cytosol. 4-hydroxybenzoate--coenzyme A ligase (EC 6.2.1.27), encoded by WP_011003358.1.
- 6 H+ + 4 hydroxybenoyl CoA + Ferredoxin (reduced form 4:2) => H2O + Benzoyl-CoA + Ferredoxin (oxidized form 4:2) in the cytosol. 4-hydroxybenzoylCoA reducatse, encoded by WP_011001418.1 and WP_011001826.1.